Pathway: Glycine, serine and threonine metabolism - Synechocystis sp. IPPAS B-1465
KEGG pathway syo00260
Organism: Synechocystis sp. IPPAS B-1465 (Prokaryotes > Bacteria > Cyanobacteriota > Synechocystis)
Derived from the reference map by orthology, which does not show that the pathway is active here.
Class: Metabolism > Amino acid metabolism

Serine is derived from 3-phospho-D-glycerate, an intermediate of glycolysis, and glycine is derived from serine. Threonine is an essential amino acid, which animals cannot synthesize. In bacteria and plants, threonine is derived from aspartate.

## Threonine biosynthesis, aspartate => homoserine => threonine (module M00018, complete in this genome)
Step 1: L-Aspartate => 4-Phospho-L-aspartate. ATP + L-Aspartate <=> ADP + 4-Phospho-L-aspartate (R00480, EC 2.7.2.4). Catalysed by aspartate kinase: C7I86_15555.
Step 2: 4-Phospho-L-aspartate => L-Aspartate 4-semialdehyde. L-Aspartate 4-semialdehyde + Orthophosphate + NADP+ <=> 4-Phospho-L-aspartate + NADPH + H+ (R02291, EC 1.2.1.11). Catalysed by aspartate-semialdehyde dehydrogenase: C7I86_15180.
Step 3: L-Aspartate 4-semialdehyde <=> L-Homoserine. L-Homoserine + NAD+ <=> L-Aspartate 4-semialdehyde + NADH + H+ (R01773, EC 1.1.1.3). Catalysed by homoserine dehydrogenase: C7I86_12350. Alternatively: L-Homoserine + NADP+ <=> L-Aspartate 4-semialdehyde + NADPH + H+ (R01775, EC 1.1.1.3). Catalysed by homoserine dehydrogenase: C7I86_12350.
Step 4: L-Homoserine => O-Phospho-L-homoserine. ATP + L-Homoserine <=> ADP + O-Phospho-L-homoserine (R01771, EC 2.7.1.39). Catalysed by homoserine kinase: thrB (C7I86_05790).
Step 5: O-Phospho-L-homoserine => L-Threonine. O-Phospho-L-homoserine + H2O <=> L-Threonine + Orthophosphate (R01466, EC 4.2.3.1). Catalysed by threonine synthase: C7I86_06125, C7I86_08875.

## Glycine cleavage system (module M00621, complete in this genome)
Step 1: Glycine + Lipoylprotein <=> [Protein]-S8-aminomethyldihydrolipoyllysine + CO2 (R03425, EC 1.4.4.2). Catalysed by glycine cleavage system P protein (glycine dehydrogenase): gcvP (C7I86_10140).
Step 2: [Protein]-S8-aminomethyldihydrolipoyllysine + Tetrahydrofolate <=> Dihydrolipoylprotein + 5,10-Methylenetetrahydrofolate + Ammonia (R04125, EC 2.1.2.10). Catalysed by glycine cleavage system T protein (aminomethyltransferase): gcvT (C7I86_10940).
Step 3: Dihydrolipoylprotein => Lipoylprotein. Dihydrolipoylprotein + NAD+ <=> Lipoylprotein + NADH + H+ (R03815, EC 1.8.1.4). Catalysed by dihydrolipoyl dehydrogenase: lpdA (C7I86_00925).
Step 4: From the substrate of step 2: Glycine + Tetrahydrofolate => Ammonia + 5,10-Methylenetetrahydrofolate. Glycine + Tetrahydrofolate + NAD+ <=> 5,10-Methylenetetrahydrofolate + Ammonia + CO2 + NADH + H+ (R01221, EC 1.4.1.27). Catalysed by glycine cleavage system P protein (glycine dehydrogenase): gcvP; dihydrolipoyl dehydrogenase: lpdA; glycine cleavage system T protein (aminomethyltransferase): gcvT; glycine cleavage system H protein: gcvH (C7I86_05315).

## Further reactions
  Glycine <=> L-Serine. 5,10-Methylenetetrahydrofolate + Glycine + H2O <=> Tetrahydrofolate + L-Serine (R00945, EC 2.1.2.1). Catalysed by glycine hydroxymethyltransferase: glyA (C7I86_02825).
  L-Serine => Pyruvate. L-Serine <=> Pyruvate + Ammonia (R00220, EC 4.3.1.19). Catalysed by threonine dehydratase: ilvA (C7I86_04275).
  3-Phospho-D-glycerate <=> 3-Phosphonooxypyruvate. 3-Phospho-D-glycerate + NAD+ <=> 3-Phosphonooxypyruvate + NADH + H+ (R01513, EC 1.1.1.95). Catalysed by D-3-phosphoglycerate dehydrogenase / 2-oxoglutarate reductase: C7I86_06745.
  L-Threonine => 2-Oxobutanoate. L-Threonine <=> 2-Oxobutanoate + Ammonia (R00996, EC 4.3.1.19). Catalysed by threonine dehydratase: ilvA.
  L-Serine => L-Tryptophan. L-Serine + Indoleglycerol phosphate <=> L-Tryptophan + D-Glyceraldehyde 3-phosphate + H2O (R02722, EC 4.2.1.20). Catalysed by tryptophan synthase alpha chain: trpA (C7I86_01540); tryptophan synthase beta chain: trpB (C7I86_15000).
  D-Glycerate => 2-Phospho-D-glycerate. D-Glycerate + ATP <=> 2-Phospho-D-glycerate + ADP (R08572, EC 2.7.1.165). Catalysed by glycerate 2-kinase: C7I86_04495.
  2-Phospho-D-glycerate <=> 3-Phospho-D-glycerate (R01518, EC 5.4.2.12). Catalysed by 2,3-bisphosphoglycerate-independent phosphoglycerate mutase: C7I86_10645.

## Modules complete in this genome
  Threonine biosynthesis, aspartate => homoserine => threonine (M00018)
  Glycine cleavage system (M00621)
